Nicotinate and nicotinamide metabolism in Streptococcus gordonii
Subsystem of 1302.83 (emmamglass/Bacterial_Pathogens_GENRE_Database), a genome-scale metabolic model of Streptococcus gordonii. It holds 13 reactions and 18 genes.
The model file names no subsystems; reactions are grouped by the subsystem or pathway that their identifiers have in BiGG, VMH, KEGG or MetaCyc, so a group may be only a fragment of its pathway.
The model names genes by KEGG entries, such as saga:M5M_19155. These are probably homologs, not this organism's own genes.

reaction | equation | compartment | EC | gene rule | PMID
rxn20661_c: Quinolinate Synthase | Glycerone-phosphate + Iminoaspartate => Quinolinate + 2 H2O + Phosphate + H+ | cytosol | 2.5.1.72 | saga:M5M_19155 | -
rxn38696_c: Rxnbwi-19.X | ATP + NAD <=> NADP + ADP + H+ | cytosol | 2.7.1.23 | sgo:SGO_1221 | -
rxn30860_c: Nicotinamide ribonucleotide phosphohydrolase | Nicotinamide ribonucleotide + H2O <=> N-Ribosylnicotinamide + Phosphate | cytosol | 3.1.3.5 | sgo:SGO_0096 or scf:Spaf_1712 or bih:BIP78_1623 | -
rxn01646_c: N-Ribosylnicotinamide:orthophosphate ribosyltransferase | Phosphate + N-Ribosylnicotinamide <=> Nicotinamide + H+ + Ribose 1-phosphate | cytosol | 2.4.2.1 | sgo:SGO_1260 or sor:SOR_1519 or sgo:SGO_1263 | -
rxn38280_c: Nicotinamidase | H2O + Nicotinamide <=> NH3 + Niacin | cytosol | 3.5.1.19, 3.5.1.4 | tep:TepRe1_1603 | -
rxn01647_c: Nicotinate D-ribonucleoside:orthophosphate ribosyltransferase | Nicotinate D-ribonucleoside + Phosphate <=> Niacin + H+ + Ribose 1-phosphate | cytosol | 2.4.2.1 | sgo:SGO_1260 or sor:SOR_1519 or sgo:SGO_1263 | -
rxn31946_c: Nicotinate Phosphoribosyltransferase | PPi + Nicotinate ribonucleotide <=> PRPP + Niacin | cytosol | 2.4.2.11 | sgo:SGO_0582 or aaxa:NCTC10138_01451 | -
rxn01671_c: ATP:N-ribosylnicotinamide 5'-phosphotransferase | ATP + N-Ribosylnicotinamide <=> ADP + H+ + Nicotinamide ribonucleotide | cytosol | 2.7.1.22 | soi:I872_01405 or smf:Smon_0517 | -
rxn35311_c: Atp:Nicotinamide-Nucleotide Adenylyltransferase, Nucleus | ATP + Nicotinamide ribonucleotide <=> NAD + PPi | cytosol | 2.7.7.1, 2.7.7.18 | sgo:SGO_0447 or soi:I872_01405 or gdj:Gdia_1083 or smf:Smon_0517 or obj:EIO64_03080 | -
rxn01669_c: Nicotinamide-D-ribonucleotide amidohydrolase | H2O + Nicotinamide ribonucleotide <=> NH3 + Nicotinate ribonucleotide | cytosol | 3.5.1.42 | sgo:SGO_2046 | -
rxn02400_c: Nicotinate D-ribonucleotide phosphohydrolase | Nicotinate ribonucleotide + H2O => Nicotinate D-ribonucleoside + Phosphate | cytosol | 3.1.3.5 | sgo:SGO_0096 or scf:Spaf_1712 or bih:BIP78_1623 | -
rxn35310_c: Atp:Nicotinamide-Nucleotide Adenylyltransferase, Nucleus | ATP + Nicotinate ribonucleotide => Deamido-NAD + PPi | cytosol | 2.7.7.1, 2.7.7.18 | sgo:SGO_0447 or soi:I872_01405 or gdj:Gdia_1083 or smf:Smon_0517 or obj:EIO64_03080 | -
rxn32216_c: Nad(+) Synthetase | ATP + NH3 + Deamido-NAD => NAD + PPi + AMP + 2 H+ | cytosol | 6.3.1.5, 6.3.5.1 | sgo:SGO_0583 | -

Genes: sgo:SGO_0096, scf:Spaf_1712, bih:BIP78_1623, saga:M5M_19155, sgo:SGO_1260, sor:SOR_1519, sgo:SGO_1263, sgo:SGO_0447, soi:I872_01405, gdj:Gdia_1083, smf:Smon_0517, obj:EIO64_03080, sgo:SGO_1221, tep:TepRe1_1603, sgo:SGO_0583, sgo:SGO_0582, aaxa:NCTC10138_01451, sgo:SGO_2046